41202.12 (emmamglass/ProbioticsAndWomensHealth): Chlorocyclohexane and chlorobenzene degradation
Organism: Ewingella americana
16 reactions and 14 genes.
The model file names no subsystems; reactions are grouped by the subsystem or pathway that their identifiers have in BiGG, VMH, KEGG or MetaCyc, so a group may be only a fragment of its pathway.
Identifiers like amq:AMETH_0379 are KEGG genes, often of other species, which seem to stand in for this genome's matching genes.

reaction | equation | compartment | EC | gene rule | PMID
rxn03599_c: Chloroacetic acid halidohydrolase | Chloroacetic acid + H2O ⇌ H+ + Cl- + Glycolate | cytosol | 3.8.1.2, 3.8.1.3 | amq:AMETH_0379 or eame:GXP68_14140 or apb:SAR116_0318 or mhey:H2LOC_016615 or mff:MFFC18_14860 | -
rxn20041_c: LINB2-RXN | 2,4,5-Trichloro-2,5-cyclohexadiene-1-ol + H2O ⇌ 2,5-Dichloro-2,5-cyclohexadiene-1,4-diol + H+ + Cl- | cytosol | 3.8.1.5 | dia:Dtpsy_1592 or pko:PKOR_02355 | -
rxn20040_c: 1,3,4,6-Tetrachloro-1,4-cyclohexadiene chlorohydrolase | 1,3,4,6-Tetrachloro-1,4-cyclohexadiene + H2O ⇌ H+ + Cl- + 2,4,5-Trichloro-2,5-cyclohexadiene-1-ol | cytosol | 3.8.1.5 | dia:Dtpsy_1592 or pko:PKOR_02355 | -
rxn07484_c: beta-hexachlorocyclohexane halidohydrolase | beta-BHC + H2O ⇌ beta-2,3,4,5,6-Pentachlorocyclohexanol + H+ + Cl- | cytosol | 3.8.1.5 | dia:Dtpsy_1592 or pko:PKOR_02355 | -
rxn07485_c: beta-2,3,4,5,6-Pentachlorocyclohexanol halidohydrolase | H2O + beta-2,3,4,5,6-Pentachlorocyclohexanol ⇌ beta-2,3,5,6-Tetrachloro-1,4-cyclohexanediol + H+ + Cl- | cytosol | 3.8.1.5 | dia:Dtpsy_1592 or pko:PKOR_02355 | -
rxn06904_c: rxn06904 | 2-Chloromaleylacetate + NADH ⇌ NAD + Cl- + Maleylacetate | cytosol | 1.3.1.32 | eame:GXP68_22270 | -
rxn16000_c: 2,4-dichloro-3-oxoadipate:NADP+ oxidoreductase | 2 NADPH + H+ + 2,3,5-Trichloromaleylacetate ⇌ 2,4-Dichloro-3-oxoadipate + 2 NADP + Cl- | cytosol | 1.3.1.32 | eame:GXP68_22270 | -
rxn15999_c: 2,4-dichloro-3-oxoadipate:NAD+ oxidoreductase | 2 NADH + H+ + 2,3,5-Trichloromaleylacetate ⇌ 2,4-Dichloro-3-oxoadipate + 2 NAD + Cl- | cytosol | 1.3.1.32 | eame:GXP68_22270 | -
rxn04663_c: 3-oxoadipate:NAD(P)+ oxidoreductase | 2 NADH + H+ + 2,5-Dichloro-4-oxohex-2-enedioate ⇌ 2-Chloro-3-oxoadipate + 2 NAD + Cl- | cytosol | 1.3.1.32 | eame:GXP68_22270 | -
rxn03691_c: rxn03691 | 3-Chloro-cis,cis-muconate + H+ ⇌ Protoanemonin + CO2 + Cl- | cytosol | 5.5.1.1 | mph:MLP_40790 | -
rxn03800_c: Protoanemonin lactonohydrolase | Protoanemonin + H2O ⇌ cis-Acetylacrylate + H+ | cytosol | 3.1.1.45 | thc:TCCBUS3UF1_17280 or srub:C2R22_03425 or ifl:C1H71_15760 or eame:GXP68_19990 | -
rxn38509_c: 4-carboxymethylenebut-2-en-4-olide lactonohydrolase | trans-4-Carboxymethylenebut-2-en-4-olide + H2O ⇌ Maleylacetate + H+ | cytosol | 3.1.1.45 | thc:TCCBUS3UF1_17280 or srub:C2R22_03425 or ifl:C1H71_15760 or eame:GXP68_19990 | -
rxn38059_c: 4-Carboxymethylenebut-2-en-4-olide lactonohydrolase | 4-Carboxymethylenebut-2-en-4-olide + H2O ⇌ H+ + Maleylacetate | cytosol | 3.1.1.45 | thc:TCCBUS3UF1_17280 or srub:C2R22_03425 or ifl:C1H71_15760 or eame:GXP68_19990 | -
rxn04650_c: 4-carboxymethylenebut-2-en-4-olide lactonohydrolase | 2,5-Dichloro-carboxymethylenebut-2-en-4-olide + H2O → 2,5-Dichloro-4-oxohex-2-enedioate + H+ | cytosol | 3.1.1.45 | thc:TCCBUS3UF1_17280 or srub:C2R22_03425 or ifl:C1H71_15760 or eame:GXP68_19990 | -
rxn15998_c: 2,3,5-trichlorodienelactone lactonohydrolase | 2,3,5-Trichlorodienelactone + H2O → 2,3,5-Trichloromaleylacetate + H+ | cytosol | 3.1.1.45 | thc:TCCBUS3UF1_17280 or srub:C2R22_03425 or ifl:C1H71_15760 or eame:GXP68_19990 | -
rxn02745_c: Benzene-1,2,4-triol:oxygen 1,2-oxidoreductase (decyclizing) | Hydroxyquinol + O2 → 2 H+ + Maleylacetate | cytosol | 1.13.11.37 | eame:GXP68_22265 | -